Alternate Carbon and Nitrogen source, Hydroxy proline metabolism in Pseudomonas putida KT2440
Subsystem of m9-EX_glc_e:7.44Context_Model (extrevaro/e-merlin), a genome-scale metabolic model of Pseudomonas putida KT2440. It holds 3 reactions and 3 genes.
The model file names no subsystems; reactions are grouped by the subsystem or pathway that their identifiers have in BiGG, VMH, KEGG or MetaCyc, so a group may be only a fragment of its pathway.

- Trans 4 Hydroxy L proline C5H9NO3 <=> Cis 4 Hydroxy D proline in the cytosol. 4 hydroxyproline epimerase, encoded by PP_1258.
- Cis 4 Hydroxy D proline + 2 Ferricytochrome c C42H52FeN8O6S2 => 1 pyrroline 4 hydroxy 2 carboxylate + 2 Ferrocytochrome c C42H53FeN8O6S2 + H+ in the cytosol. Cis 4 hydroxy D proline oxidase, encoded by PP_1255.
- 1 pyrroline 4 hydroxy 2 carboxylate + H2O + H+ => 2 5 Dioxopentanoate C5H5O4 + Ammonium in the cytosol. 1 Pyrroline 4 hydroxy 2 carboxylate aminohydrolase  decyclizing, encoded by PP_1257.

Genes: PP_1257, PP_1255, PP_1258